One subsystem of AGORA2 Staphylococcus aureus A5937, a genome-scale metabolic model of Staphylococcus aureus A5937, version 2.01: 11 reactions and 10 genes.

- apoprotein + Coenzyme A -> acyl carrier protein + proton + adenosine 3,5-bismonophosphate(4-) in the cytosol. acyl-carrier protein synthase (EC 2.7.8.7), encoded by SAFG_RS07485.
- 3-methyl-2-oxobutanoate + Water + 5,10-Methylenetetrahydrofolate -> 2-Dehydropantoate + 5,6,7,8-Tetrahydrofolate in the cytosol. 3-methyl-2-oxobutanoate hydroxymethyltransferase (EC 2.1.2.11), encoded by 553565.3.369.peg.
- 2-Dehydropantoate + proton + Nicotinamide adenine dinucleotide phosphate - reduced -> Nicotinamide adenine dinucleotide phosphate + (R)-Pantoate in the cytosol. 2-dehydropantoate 2-reductase (EC 1.1.1.169), encoded by 553565.3.1957.peg or 553565.3.368.peg.
- beta-alanine + ATP + (R)-Pantoate -> AMP + proton + (R)-Pantothenate + Diphosphate in the cytosol. pantothenate synthase (EC 6.3.2.1), encoded by 553565.3.370.peg.
- ATP + (R)-Pantothenate -> D-4-Phosphopantothenate + ADP + proton in the cytosol. Pantothenate Kinase (EC 2.7.1.33), encoded by 553565.3.161_8.peg.
- D-4-Phosphopantothenate + ATP + L-cysteine -> N-((R)-4-Phosphopantothenoyl)-L-cysteine + AMP + proton + Diphosphate in the cytosol. Phosphopantothenate-Cysteine Ligase (EC 6.3.2.-, 6.3.2.5), encoded by SAFG_RS14040.
- N-((R)-4-Phosphopantothenoyl)-L-cysteine + proton -> Carbon dioxide + Pantetheine 4-phosphate in the cytosol. Phosphopantothenoylcysteine Decarboxylase (EC 4.1.1.36), encoded by 553565.3.1588.peg.
- ATP + proton + Pantetheine 4-phosphate -> Dephospho-CoA + Diphosphate in the cytosol. Phosphopantetheine Adenylyltransferase (Ec 2.7.7.3), encoded by 553565.3.1679_15.peg.
- ATP + Dephospho-CoA -> ADP + Coenzyme A + proton in the cytosol. Dephospho Coenzyme A Kinase (EC 2.7.1.24), encoded by 553565.3.860_12.peg.
- ATP + pantetheine <-> ADP + proton + Pantetheine 4-phosphate in the cytosol. ATP:Pantothenate 4-Phosphotransferase (EC 2.7.1.33), encoded by 553565.3.161_8.peg.
- D-4-Phosphopantothenate + CTP + L-cysteine -> N-((R)-4-Phosphopantothenoyl)-L-cysteine + CMP + proton + Diphosphate in the cytosol. (R)-4-Phosphopantothenate:L-Cysteine Ligase Ec:6.3.2.5, encoded by 553565.3.1588.peg.

Genes: SAFG_RS07485, 553565.3.860_12.peg, 553565.3.1957.peg, 553565.3.368.peg, 553565.3.369.peg, 553565.3.370.peg, 553565.3.161_8.peg, 553565.3.1588.peg, SAFG_RS14040, 553565.3.1679_15.peg

Subsystem: CoA synthesis